C_ramosum (cdanielmachado/carveme_paper), a genome-scale metabolic model of an organism or community that the file does not name: subsystems with one or two reactions
The model file names no subsystems; reactions are grouped by the subsystem or pathway that their identifiers have in BiGG, VMH, KEGG or MetaCyc, so a group may be only a fragment of its pathway.

Nucleotides
- DAMP + DATP ⇌ 2 DADP in the cytosol. Adenylate kinase (d form), encoded by EDS18504_1.

Thiamine metabolism
- 5-amino-1-(5-phospho-D-ribosyl)imidazole + 2 H+ → 4-Amino-5-hydroxymethyl-2-methylpyrimidine + Glycolaldehyde + Phosphate in the cytosol. 4 amino 5 hydroxymethyl 2 methylpyrimidine synthetase, encoded by EDS19919_1.

Coenzymes and prosthetic groups
- 5-amino-1-(5-phospho-D-ribosyl)imidazole + H2O → 4-Amino-5-hydroxymethyl-2-methylpyrimidine + Glycolaldehyde + 0.5 O2 + Phosphate in the cytosol. 4 amino 5 hydroxymethyl 2 methylpyrimidine synthetase, no gene assigned.
- Dethiobiotin + 2 Sulfur → Biotin + H+ + Hydrogen sulfide in the cytosol. Biotin synthase (EC 2.8.1.6), encoded by EDS17093_1.

IMP Biosynthesis
- 5-amino-1-(5-phospho-D-ribosyl)imidazole + CO2 ⇌ 5-amino-1-(5-phospho-D-ribosyl)imidazole-4-carboxylate + H+ in the cytosol. Phosphoribosylaminoimidazole carboxylase (EC 4.1.1.21), encoded by EDS18374_1.

TCA cycle
- NAD+ + Dihydrolipoamide → H+ + NADH + Lipoamide in the cytosol. Pyruvate dehydrogenase (dihydrolipoamide dehydrogenase) reversible (EC 1.8.1.4), encoded by EDS18673_1.
- 2-Oxoglutarate + H+ + Lipoamide ⇌ CO2 + S Succinyldihydrolipoamide in the cytosol. Oxoglutarate dehydrogenase (lipoamide) (EC 1.2.4.2), no gene assigned.

Glycerolipid metabolism
- D-Glyceraldehyde + H+ + NADPH → Glycerol + NADP+ in the cytosol. Alcohol dehydrogenase  glycerol  NADP (EC 1.1.1.72), encoded by EDS17968_1 or EDS18328_1.

Phenylalanine, tyrosine and tryptophan biosynthesis
- Chorismate + Ammonium → Anthranilate + H+ + H2O + Pyruvate in the cytosol. Anthranilate synthase 2 (EC 4.1.3.27), encoded by EDS19230_1 and EDS19231_1.

beta-Alanine metabolism
- Beta-Alanine + Pyruvate ⇌ L-Alanine + Malonate semialdehyde in the cytosol. B alanine pyruvate aminotransferase (EC 2.6.1.18), no gene assigned.

Butanoate metabolism
- NAD+ + R R 2 3 Butanediol ⇌ H+ + NADH + R Acetoin in the cytosol. R R  butanediol dehydrogenase (EC 1.1.1.4), encoded by EDS17921_1.
- CO2 + H2O ⇌ H+ + Bicarbonate in the cytosol. HCO3 equilibration reaction (EC 4.2.1.1), encoded by EDS18550_1 (can also be spontaneous).

Cellulose Metabolism
- Phosphate + Cellobiose ⇌ D-Glucose 1-phosphate + D-Glucose in the cytosol. Cellobiose phosphorylase (EC 2.4.1.20), no gene assigned.

Folate biosynthesis
- Dihydroneopterin → Glycolaldehyde + 2 Amino 4 hydroxy 6 hydroxymethyl 7 8 dihydropteridine in the cytosol. Dihydroneopterin aldolase, no gene assigned.

Lysine metabolism
- 2-Oxoglutarate + D-Lysine ⇌ D-Glutamate + 6-Amino-2-oxohexanoate in the cytosol. D Lysine2 oxoglutarate aminotransferase, no gene assigned.
- Pyruvate + D-Lysine ⇌ D-Alanine + 6-Amino-2-oxohexanoate in the cytosol. D Lysinepyruvate aminotransferase, no gene assigned.

Polyprenyl Metabolism
- Farnesyl diphosphate + 7 Isopentenyl diphosphate → 7 Diphosphate + All trans Decaprenyl diphosphate in the cytosol. Decaprenyl synthase (EC 2.5.1.91), encoded by EDS17655_1.
- Isopentenyl diphosphate + All trans Decaprenyl diphosphate → Diphosphate + Undecaprenyl diphosphate in the cytosol. Undecaprenyl-diphosphate synthase, encoded by EDS17655_1 or EDS17656_1.

Fatty Acid Degradation
- ATP + CoA + Tetradecanoate (n-C14:0) → AMP + Diphosphate + Tetradecanoyl-CoA (n-C14:0CoA) in the cytosol. Fatty acid  CoA ligase  tetradecanoate, no gene assigned.
- ATP + CoA + Octadecanoate (n-C18:0) → AMP + Diphosphate + Stearyl CoA n C180CoA in the cytosol. Fatty acid  CoA ligase  octadecanoate (EC 6.2.1.3), no gene assigned.

Fatty Acid Metabolism
- ATP + 9 CoA + 7 FAD + 8 H2O + 8 NAD+ + Octadecenoate (n-C18:1) → 9 Acetyl-CoA + AMP + 7 FADH2 + 8 H+ + 8 NADH + Diphosphate in the cytosol. FAO10, no gene assigned.

Fructose and mannose metabolism
- D-Fructose 1-phosphate ⇌ Dihydroxyacetone phosphate + D-Glyceraldehyde in the cytosol. D Fructose 1 phosphate D glyceraldehyde 3 phosphate lyase (EC 4.1.2.13), encoded by EDS19448_1.
- NAD+ + D-Sorbitol → D-Fructose + H+ + NADH in the cytosol. D sorbitol dehydrogenase  D fructose producing (EC 1.1.1.15), encoded by EDS17921_1.

Teichoic acid biosynthesis
- CTP + Glycerol 3-phosphate + H+ → Diphosphate + CDPglycerol in the cytosol. Glycerol-3-phosphate cytidylyltransferase (EC 2.7.7.39), encoded by EDS17518_1 or EDS20187_1.

Glucan Metabolism
- 3 H2O + Beta-1,3/1,4-glucan (Barley, n=4, Glc beta1->3,4 Glc) → 4 D-Glucose in the cytosol. Glucan hydrolysis by beta-1,4- and beta-1,3 glucosidase, encoded by EDS18688_1 or EDS19468_1.
- 5 H2O + Beta-1,3/1,4-glucan (Barley, n=6, Glc beta1->3,4 Glc) → 6 D-Glucose in the cytosol. Glucan hydrolysis by beta-1,4- and beta-1,3 glucosidase, encoded by EDS18688_1 or EDS19468_1.

Glyoxylate Metabolism
- ATP + (R)-Glycerate → 3-Phospho-D-glycerate + ADP + H+ in the cytosol. Glycerate kinase (EC 2.7.1.31), encoded by EDS17348_1.

Calvin cycle/Pentose phosphate pathway
- (R)-S-Lactoylglutathione ⇌ Reduced glutathione + Methylglyoxal in the cytosol. Glyoxalase I; Ni-dependent (EC 4.4.1.5), encoded by EDS19283_1.

Nitrite metabolism
- 2 H+ + NADH + Hydroxylamine → H2O + NAD+ + Ammonium in the cytosol. Hydroxylamine reductase (EC 1.7.99.1), encoded by EDS17065_1.
- Nitrate + Reduced thioredoxin → H2O + Nitrite + Oxidized thioredoxin in the cytosol. NTRARz, encoded by EDS19976_1.

Transport, Outer Membrane
- Hexadecanoate (n-C16:0) [extracellular space] → Hexadecanoate (n-C16:0) [periplasm]. Hexadecanoate transport via facilitated irreversible diffusion (extracellular to periplasm), no gene assigned.
- 4-Hydroxyphenylacetate [extracellular space] ⇌ 4-Hydroxyphenylacetate [periplasm]. 4-hydroxyphenylacetate transport via diffusion (extracellular to periplasm), encoded by EDS19512_1.

Glycine, serine, alanine, and threonine metabolism
- L-Homoserine + NAD+ ⇌ L-Aspartate 4-semialdehyde + H+ + NADH in the cytosol. HSDx (EC 1.1.1.3), encoded by EDS18680_1.
- L-Threonine → Acetaldehyde + Glycine in the cytosol. Threonine aldolase (EC 4.1.2.5), encoded by EDS18521_1.

Citrate cycle (TCA cycle)
- Isocitrate + NAD+ ⇌ 2-Oxoglutarate + CO2 + NADH in the cytosol. Isocitrate dehydrogenase (NAD) (EC 1.1.1.41), encoded by EDS18184_1.

Central Metabolism
- Myo-Inositol + NAD+ → H+ + NADH + 2-Inosose in the cytosol. Inositol 2-dehydrogenase (EC 1.1.1.18), encoded by EDS18036_1.
- ATP + Phosphate + Pyruvate → AMP + H+ + Phosphoenolpyruvate + Diphosphate in the cytosol. Pyruvate,phosphate dikinase. (EC 2.7.9.1), encoded by EDS17461_1.

Laminarine Metabolism
- H2O + Laminaribiose → 2 D-Glucose in the cytosol. Laminaribiase, encoded by EDS19468_1.
- 14 H2O + Laminarin (n=30 repeat units, beta -1,3 glc) → 15 Laminaribiose in the extracellular space. Laminarinase (extracellular), encoded by EDS18688_1.

Mannitol Metabolism
- NAD+ + D-Mannitol → D-Fructose + H+ + NADH in the cytosol. Mannitol dehydrogenase (fructose) (EC 1.1.1.67), encoded by EDS17921_1.
- NAD+ + D-Mannitol ⇌ H+ + D-Mannose + NADH in the cytosol. Mannitol dehydrogenase (EC 1.1.1.255), encoded by EDS17921_1.

Redox Metabolism
- NADP+ + 2 Mycothiol (reduced) ⇌ H+ + NADPH + Mycothiol (oxidized - dimer) in the cytosol. MYCTR, no gene assigned.
- Oxidized glutathione + 2 Mycothiol (reduced) ⇌ 2 Reduced glutathione + Mycothiol (oxidized - dimer) in the cytosol. MYCTR2, no gene assigned.

NAD Metabolism
- ATP + Deamino-NAD+ + L-Glutamine + H2O → AMP + L-Glutamate + H+ + NAD+ + Diphosphate in the cytosol. Nicotinate-mononucleotide adenylyltransferase (EC 6.3.5.1), encoded by EDS17532_1 or EDS18949_1.
- Phosphate + N Ribosylnicotinamide C11H15N2O5 ⇌ H+ + Nicotinamide + Alpha-D-Ribose 1-phosphate in the cytosol. Purine nucleoside phosphorylase (EC 2.4.2.1), encoded by EDS18114_1.

Nicotinate and nicotinamide metabolism
- H+ + Nicotinate + 5-Phospho-alpha-D-ribose 1-diphosphate → Nicotinate D-ribonucleotide + Diphosphate in the cytosol. NAPRTase (EC 2.4.2.11), encoded by EDS19420_1.

Nitrogen metabolism
- 2 H+ + 2 Nitric oxide + 2 Rubredoxin reduced → H2O + Nitrous oxide + 2 Rubredoxin oxidized in the cytosol. Nitric oxide reductase (rubredoxin), encoded by EDS17867_1 and EDS19954_1.

Biomass and maintenance functions
- ATP + H2O → ADP + H+ + Phosphate in the cytosol. Nucleoside-triphosphatase (ATP) (EC 3.6.4.9), encoded by EDS17776_1 or EDS18549_1 or EDS19478_1.
- ATP + H2O → ADP + H+ + Phosphate in the cytosol. ATP maintenance requirement (EC 3.6.1.15, 3.6.1.3, 3.6.1.5), spontaneous (no gene).

Nitrate Reduction Pathway
- 5 H+ + Nitrite + 2 Ferredoxin (reduced form 4:2) → H2O + 2 Ferredoxin (oxidized form 4:2) + Hydroxylamine in the cytosol. Nitrite Reductase (hydroxylamine forming), no gene assigned.

Anaplerotic Reactions
- H2O + Diphosphate → H+ + 2 Phosphate in the cytosol. Inorganic diphosphatase (EC 3.6.1.1), encoded by EDS18254_1 or EDS18572_1.

Respiration
- ATP + Diphosphate → ADP + Inorganic triphosphate in the cytosol. Polyphosphate kinase, encoded by EDS17072_1.

Vitamins and Cofactor Biosynthesis
- D-4'-Phosphopantothenate + CTP + L-Cysteine → N-((R)-4-Phosphopantothenoyl)-L-cysteine + CDP + H+ + Phosphate in the cytosol. Phosphopantothenate-cysteine ligase (EC 6.3.2.5), encoded by EDS18477_1.

Starch metabolism
- 399 H2O + Pullulan (n=1200 repeat units, alpha-1,4 and alph-1,6 bounds) → 400 Maltotriose in the extracellular space. Pullulane hydrolysis by alpha-1,6 pullulanase and ?, encoded by EDS19099_1.

Pyridoxine Metabolism
- 2 Hydrogen peroxide + Pyridoxamine → 2 H2O + Ammonium + 0.5 O2 + Pyridoxal in the cytosol. Pyridoxal oxidase (EC 1.4.3.5), no gene assigned.

Raffinose Metabolism
- H2O + Raffinose → D-Fructose + Melibiose in the cytosol. Raffinose hydrolyzing enzyme (EC 3.2.1.26), encoded by EDS19052_1 or EDS20192_1.

Alternate Carbon source
- H2O + Raffinose → D-Fructose + Melibiose in the periplasm. Raffinose hydrolase (EC 3.2.1.26), encoded by EDS20192_1.

Secondary transporters
- H+ [extracellular space] + D-Sorbitol [extracellular space] → H+ [cytosol] + D-Sorbitol [cytosol]. D sorbitol transport in via proton symport, no gene assigned.

Sulfur metabolism
- 3 Menaquinol 8 [cytosol] + 2 H+ [periplasm] + Sulfite [periplasm] → 3 Menaquinone 8 [cytosol] + 3 H2O [periplasm] + Hydrogen sulfide [periplasm]. Sulfite reductase (menaquinol) periplasmic, no gene assigned.
- 2 Reduced glutathione + Thiosulfate ⇌ Oxidized glutathione + Hydrogen sulfide + Sulfite in the cytosol. Thiosulfate Reductase (EC 2.8.1.3), no gene assigned.

Lipopolysaccharide biosynthesis
- DTDP-L-rhamnose + NADP+ ⇌ DTDP-4-dehydro-6-deoxy-L-mannose + H+ + NADPH in the cytosol. DTDP-4-dehydrorhamnose reductase (EC 1.1.1.133), encoded by EDS19696_1.

Cofactor and Prosthetic Group Metabolism
- Hydrogen peroxide + Reduced thioredoxin → 2 H2O + Oxidized thioredoxin in the cytosol. Hydrogen peroxide reductase (thioredoxin) (EC 1.11.1.16), encoded by (EDS18674_1 and EDS18916_1) or (EDS18916_1 and EDS18997_1) or (EDS18997_1 and EDS19976_1).

Tryptophan metabolism
- 2-Oxoglutarate + L-Tryptophan ⇌ L-Glutamate + Indolepyruvate in the cytosol. Tryptophan transaminase (EC 2.6.1.27), encoded by EDS17599_1 or EDS18652_1 or EDS19002_1.

Aminosugar metabolism
- H2O + UDP-N-acetyl-D-glucosamine → N-Acetyl-D-mannosamine + H+ + UDP in the cytosol. UDP-N-acetyl-D-glucosamine 2-epimerase (Hydrolysis) (EC 5.1.3.7), encoded by EDS20133_1.

UREA CYCLE
- 2 H+ + H2O + Urea → CO2 + 2 Ammonium in the cytosol. Urease (EC 3.5.1.5), no gene assigned.